NADH to cytochrome bo oxidase electron transfer I in an organism or community that the file does not name
Subsystem of Mada85 (Talon-Jost/SynCom), a genome-scale metabolic model of an organism or community that the file does not name. It holds 13 reactions and 5 genes.

1. quinone reductase, EC 7.1.1.2, 1.6.5.3
   H+ + NADH + Menaquinone 7 -> NAD + mql7  (cytosol)
   Genes: gnl_DSMZ_unitig_0_quiver_consensus_2405887_2404514 or gnl_DSMZ_unitig_0_quiver_consensus_3115298_3113712

2. NADH:ubiquinone oxidoreductase, EC 7.1.1.2, 1.6.5.3
   H+ + NADH + Q -> NAD + QH2  (cytosol)
   Genes: (gnl_DSMZ_unitig_0_quiver_consensus_460468_461709 and gnl_DSMZ_unitig_0_quiver_consensus_464285_465196 and gnl_DSMZ_unitig_0_quiver_consensus_469077_470651) or gnl_DSMZ_unitig_0_quiver_consensus_3115298_3113712

3. NADH dehydrogenase (ubiquinone-8 & 3 protons) (periplasm), EC 7.1.1.2, 1.6.5.3
   5 H+ [cytosol] + NADH [cytosol] + Ubiquinone-8 [cytosol] <-> NAD [cytosol] + 4 H+ [extracellular space] + Ubiquinol-8 [cytosol]
   Genes: gnl_DSMZ_unitig_0_quiver_consensus_3115298_3113712

4. dihydronicotinamide adenine dinucleotide-coenzyme Q reductase, EC 7.1.1.2, 1.6.5.3
   H+ + NADH + Ubiquinone-8 -> NAD + Ubiquinol-8  (cytosol)
   Genes: gnl_DSMZ_unitig_0_quiver_consensus_3115298_3113712

5. Complex I dehydrogenase, EC 7.1.1.2, 1.6.5.3
   H+ + NADH + Ubiquinone-6 -> NAD + Ubiquinol-6  (cytosol)
   Genes: gnl_DSMZ_unitig_0_quiver_consensus_3115298_3113712

6. NADH dehydrogenase (menaquinone-7 & 4 protons), EC 7.1.1.2, 1.6.5.3
   5 H+ [cytosol] + NADH [cytosol] + Menaquinone 7 [cytosol] -> NAD [cytosol] + 4 H+ [extracellular space] + mql7 [cytosol]
   Genes: gnl_DSMZ_unitig_0_quiver_consensus_3115298_3113712

7. NADH dehydrogenase (methylmenaquinone-7 & 4 protons), EC 7.1.1.2, 1.6.5.3
   5 H+ [cytosol] + NADH [cytosol] + methylmenaquinone 7 [cytosol] <-> NAD [cytosol] + 4 H+ [extracellular space] + methymenaquinol 7 [cytosol]
   Genes: gnl_DSMZ_unitig_0_quiver_consensus_3115298_3113712

8. NADH dehydrogenase (menaquinone-8 & 0 protons), EC 7.1.1.2, 1.6.5.3
   H+ + NADH + Menaquinone 8 -> NAD + Menaquinol 8  (cytosol)
   Genes: gnl_DSMZ_unitig_0_quiver_consensus_3115298_3113712

9. NADH dehydrogenase (menaquinone-8 & 3 protons) (periplasm), EC 7.1.1.2, 1.6.5.3
   NAD [cytosol] + 3 H+ [extracellular space] + Menaquinol 8 [cytosol] -> 4 H+ [cytosol] + NADH [cytosol] + Menaquinone 8 [cytosol]
   Genes: gnl_DSMZ_unitig_0_quiver_consensus_3115298_3113712

10. NADH dehydrogenase (menaquinone-8 & 2 protons), EC 7.1.1.2, 1.6.5.3
   3 H+ [cytosol] + NADH [cytosol] + Menaquinone 8 [cytosol] -> NAD [cytosol] + 2 H+ [extracellular space] + Menaquinol 8 [cytosol]
   Genes: gnl_DSMZ_unitig_0_quiver_consensus_3115298_3113712

11. NADH dehydrogenase (demethylmenaquinone-8 & 3 protons) (periplasm), EC 7.1.1.2, 1.6.5.3
   NAD [cytosol] + 3 H+ [extracellular space] + 2-Demethylmenaquinol 8 [cytosol] -> 4 H+ [cytosol] + NADH [cytosol] + 2-Demethylmenaquinone 8 [cytosol]
   Genes: gnl_DSMZ_unitig_0_quiver_consensus_3115298_3113712

12. quinone reductase, EC 7.1.1.2, 1.6.5.3
   H+ + NADH + 2-Demethylmenaquinone 8 -> NAD + 2-Demethylmenaquinol 8  (cytosol)
   Genes: gnl_DSMZ_unitig_0_quiver_consensus_2405887_2404514 or gnl_DSMZ_unitig_0_quiver_consensus_3115298_3113712

13. NADH dehydrogenase (demethylmenaquinone-8 & 2.8 protons), EC 7.1.1.2, 1.6.5.3
   3.8 H+ [cytosol] + NADH [cytosol] + 2-Demethylmenaquinone 8 [cytosol] -> NAD [cytosol] + 2.8 H+ [extracellular space] + 2-Demethylmenaquinol 8 [cytosol]
   Genes: gnl_DSMZ_unitig_0_quiver_consensus_3115298_3113712

Genes: gnl_DSMZ_unitig_0_quiver_consensus_2405887_2404514, gnl_DSMZ_unitig_0_quiver_consensus_3115298_3113712, gnl_DSMZ_unitig_0_quiver_consensus_460468_461709, gnl_DSMZ_unitig_0_quiver_consensus_464285_465196, gnl_DSMZ_unitig_0_quiver_consensus_469077_470651